One subsystem of AGORA2 Enterococcus faecalis TX1337RF, a genome-scale metabolic model of Enterococcus faecalis TX1337RF, version 2.01: 11 reactions and 12 genes.

1. adenylsuccinate lyase, EC 4.3.2.2
   N6-(1,2-Dicarboxyethyl)-AMP <-> AMP + Fumarate  (cytosol)
   Genes: HMPREF1345_RS15970

2. adenylosuccinate lyase, EC 4.3.2.2
   (S)-2-[5-Amino-1-(5-phospho-D-ribosyl)imidazole-4-carboxamido]succinate <-> 5-Amino-1-(5-Phospho-D-ribosyl)imidazole-4-carboxamide + Fumarate  (cytosol)
   Genes: HMPREF1345_RS15970

3. Phosphoribosylaminoimidazolecarboxamide Formyltransferase, EC 2.1.2.3
   10-Formyltetrahydrofolate + 5-Amino-1-(5-Phospho-D-ribosyl)imidazole-4-carboxamide <-> 5-Formamido-1-(5-phospho-D-ribosyl)imidazole-4-carboxamide + 5,6,7,8-Tetrahydrofolate  (cytosol)
   Genes: 1134802.3.2563_12.peg

4. IMP Cyclohydrolase, EC 2.1.2.3, 3.5.4.10
   Water + IMP <-> 5-Formamido-1-(5-phospho-D-ribosyl)imidazole-4-carboxamide  (cytosol)
   Genes: 1134802.3.2563_12.peg

5. Glutamine Phosphoribosyldiphosphate Amidotransferase, EC 2.4.2.14
   L-glutamine + Water + 5-Phospho-alpha-D-ribose 1-diphosphate -> L-glutamate + Diphosphate + 5-Phospho-beta-D-ribosylamine  (cytosol)
   Genes: 1134802.3.2560.peg

6. phosphoribosylglycinamide synthetase, EC 6.3.4.13
   ATP + Glycine + 5-Phospho-beta-D-ribosylamine -> ADP + N1-(5-Phospho-D-ribosyl)glycinamide + proton + hydrogenphosphate  (cytosol)
   Genes: 1134802.3.2564.peg

7. phosphoribosylglycinamide formyltransferase, irreversible, EC 2.1.2.2
   10-Formyltetrahydrofolate + N1-(5-Phospho-D-ribosyl)glycinamide -> N2-Formyl-N1-(5-phospho-D-ribosyl)glycinamide + proton + 5,6,7,8-Tetrahydrofolate  (cytosol)
   Genes: 1134802.3.2562_3.peg

8. Phosphoribosylformylglycinamidine Synthase, EC 6.3.5.3
   ATP + N2-Formyl-N1-(5-phospho-D-ribosyl)glycinamide + L-glutamine + Water -> ADP + 2-(Formamido)-N1-(5-phospho-D-ribosyl)acetamidine + L-glutamate + proton + hydrogenphosphate  (cytosol)
   Genes: 1134802.3.2557_7.peg or 1134802.3.2558_6.peg or 1134802.3.2559_5.peg

9. phosphoribosylaminoimidazole synthase, EC 6.3.3.1
   ATP + 2-(Formamido)-N1-(5-phospho-D-ribosyl)acetamidine -> ADP + 5-amino-1-(5-phospho-D-ribosyl)imidazole + 2 proton + hydrogenphosphate  (cytosol)
   Genes: 1134802.3.2561_8.peg

10. Phosphoribosylaminoimidazole carboxylase, EC 4.1.1.21
   5-amino-1-(5-phospho-D-ribosyl)imidazole + ATP + Bicarbonate -> 5-amino-1-(5-phospho-D-ribosyl)imidazole-4-carboxylate + ADP + proton + hydrogenphosphate  (cytosol)
   Genes: 1134802.3.2552_22.peg or 1134802.3.2553_9.peg

11. phosphoribosylaminoimidazolesuccinocarboxamide synthase, EC 6.3.2.6
   5-amino-1-(5-phospho-D-ribosyl)imidazole-4-carboxylate + L-aspartate + ATP -> (S)-2-[5-Amino-1-(5-phospho-D-ribosyl)imidazole-4-carboxamido]succinate + ADP + proton + hydrogenphosphate  (cytosol)
   Genes: 1134802.3.2556_10.peg

Genes: HMPREF1345_RS15970, 1134802.3.2563_12.peg, 1134802.3.2552_22.peg, 1134802.3.2553_9.peg, 1134802.3.2562_3.peg, 1134802.3.2560.peg, 1134802.3.2564.peg, 1134802.3.2561_8.peg, 1134802.3.2556_10.peg, 1134802.3.2557_7.peg, 1134802.3.2558_6.peg, 1134802.3.2559_5.peg

Subsystem: Purine synthesis